A KEGG organism pathway
Organism: Vibrio cholerae O1 IEC224 (Prokaryotes > Bacteria > other Gammaproteobacteria > Vibrio)
The steps and any description are KEGG's general ones. This genome's genes are matched to them by orthology.

## Reaction sequence 1
1. L-Glutamate => N-Acetyl-L-glutamate. Acetyl-CoA + L-Glutamate <=> CoA + N-Acetyl-L-glutamate (R00259, EC 2.3.1.1). Catalysed by amino-acid N-acetyltransferase: O3Y_11125; N-acetylglutamate synthase: O3Y_15743.
2. N-Acetyl-L-glutamate => N-Acetyl-L-glutamate 5-phosphate. ATP + N-Acetyl-L-glutamate <=> ADP + N-Acetyl-L-glutamate 5-phosphate (R02649, EC 2.7.2.8). Catalysed by acetylglutamate kinase: O3Y_12655.
3. N-Acetyl-L-glutamate 5-phosphate => N-Acetyl-L-glutamate 5-semialdehyde. N-Acetyl-L-glutamate 5-semialdehyde + Orthophosphate + NADP+ <=> N-Acetyl-L-glutamate 5-phosphate + NADPH + H+ (R03443, EC 1.2.1.38). Catalysed by N-acetyl-gamma-glutamyl-phosphate reductase: argC (O3Y_12660).
4. N-Acetyl-L-glutamate 5-semialdehyde => N-Acetylornithine. N-Acetylornithine + 2-Oxoglutarate <=> N-Acetyl-L-glutamate 5-semialdehyde + L-Glutamate (R02283, EC 2.6.1.11). Catalysed by acetylornithine/N-succinyldiaminopimelate aminotransferase: argD (O3Y_12535).
5. N-Acetylornithine => L-Ornithine. N-Acetylornithine + H2O <=> Acetate + L-Ornithine (R00669, EC 3.5.1.16). Catalysed by acetylornithine deacetylase: O3Y_12665.

## Reaction sequence 2
1. Carbamoyl phosphate + L-Ornithine => L-Citrulline. Carbamoyl phosphate + L-Ornithine <=> Orthophosphate + L-Citrulline (R01398, EC 2.1.3.3). Catalysed by ornithine carbamoyltransferase: O3Y_12015.
2. L-Citrulline + L-Aspartate => N-(L-Arginino)succinate. ATP + L-Citrulline + L-Aspartate <=> AMP + Diphosphate + N-(L-Arginino)succinate (R01954, EC 6.3.4.5). Catalysed by argininosuccinate synthase: O3Y_12650.
3. N-(L-Arginino)succinate => L-Arginine + Fumarate. N-(L-Arginino)succinate <=> Fumarate + L-Arginine (R01086, EC 4.3.2.1). Catalysed by argininosuccinate lyase: O3Y_12645.

## Reaction sequence 3 (genes listed for only part of it)
1. Ammonia => L-Glutamine. ATP + L-Glutamate + Ammonia <=> ADP + Orthophosphate + L-Glutamine (R00253, EC 6.3.1.2). Catalysed by glutamine synthetase: glnA (O3Y_13135).
2. L-Glutamine => Carbamoyl phosphate. 2 ATP + L-Glutamine + HCO3- + H2O <=> 2 ADP + Orthophosphate + L-Glutamate + Carbamoyl phosphate (R00575, EC 6.3.5.5). Catalysed by carbamoyl-phosphate synthase large subunit: carB (O3Y_11445); carbamoyl-phosphate synthase small subunit: O3Y_11450.
3. Carbamoyl phosphate => L-Citrulline. Reaction R01398 (O3Y_12015), as in step 1 of reaction sequence 2.
4. L-Citrulline => N-(L-Arginino)succinate. Reaction R01954 (O3Y_12650), as in step 2 of reaction sequence 2.
5. N-(L-Arginino)succinate => L-Arginine. Reaction R01086 (O3Y_12645), as in step 3 of reaction sequence 2.
6. L-Arginine => CO2 + Ammonia. Reaction R13308. No gene is listed for this step.

## Further reactions
  N-Acetyl-L-citrulline => L-Citrulline. N-Acetyl-L-citrulline + H2O <=> Acetate + L-Citrulline (R09107, EC 3.5.1.16). Catalysed by acetylornithine deacetylase: O3Y_12665.
  L-Glutamate <=> Ammonia. L-Glutamate + NAD+ + H2O <=> 2-Oxoglutarate + Ammonia + NADH + H+ (R00243, EC 1.4.1.2). Catalysed by glutamate dehydrogenase: O3Y_06950.
  L-Arginine <=> L-Citrulline. L-Arginine + H2O <=> L-Citrulline + Ammonia (R00552, EC 3.5.3.6). Catalysed by arginine deiminase: O3Y_01960.
  L-Glutamine => Ammonia. L-Glutamine + H2O <=> L-Glutamate + Ammonia (R00256, EC 3.5.1.2, 6.3.5.5). Catalysed by glutaminase: O3Y_02105; carbamoyl-phosphate synthase large subunit: carB; carbamoyl-phosphate synthase small subunit: O3Y_11450.
  2-Oxoglutarate => L-Glutamate. L-Alanine + 2-Oxoglutarate <=> Pyruvate + L-Glutamate (R00258, EC 2.6.1.2). Catalysed by alanine-synthesizing transaminase: O3Y_09550.
  2-Oxoglutarate => L-Glutamate. L-Aspartate + 2-Oxoglutarate <=> Oxaloacetate + L-Glutamate (R00355, EC 2.6.1.1). Catalysed by aspartate aminotransferase: O3Y_15948.

## Compounds on the reference map, across all species
CO2; Ammonia; L-Glutamate; 2-Oxoglutarate; L-Aspartate; L-Arginine; L-Glutamine; L-Ornithine; Urea; Fumarate; Carbamoyl phosphate; L-Citrulline; N-Acetylornithine; N-Acetyl-L-glutamate; Urea-1-carboxylate; N-Acetyl-L-glutamate 5-semialdehyde; N-(L-Arginino)succinate; N-Acetyl-L-glutamate 5-phosphate; N-Acetyl-L-citrulline; LysW-L-glutamate; LysW-L-glutamyl 5-phosphate; LysW-L-glutamate 5-semialdehyde; LysW-L-ornithine

Name of this pathway: Arginine biosynthesis - Vibrio cholerae O1 IEC224
KEGG pathway vci00220
Class: Metabolism > Amino acid metabolism

## Modules complete in this genome
  Ornithine biosynthesis, glutamate => ornithine (M00028)
  Arginine biosynthesis, ornithine => arginine (M00844)

## Related pathways
  Citrate cycle (TCA cycle); Pyrimidine metabolism; Alanine, aspartate and glutamate metabolism; Arginine and proline metabolism; D-Amino acid metabolism; Nitrogen metabolism
